Starch and sucrose metabolism in an organism or community that the file does not name
Subsystem of SRR9274852.asm1 (Gibbons-Lab/2021_microbiome_course_data), a genome-scale metabolic model of an organism or community that the file does not name. It holds 13 reactions and 11 genes.
The model file names no subsystems; reactions are grouped by the subsystem or pathway that their identifiers have in BiGG, VMH, KEGG or MetaCyc, so a group may be only a fragment of its pathway.

reaction | equation | compartment | EC | gene rule | PMID
BGLA: Beta-glucosidase | Cellobiose + H2O <-> 2 D-Glucose | cytosol | 3.2.1.21, 3.2.1.74 | k141_23_31 or k141_23_42 | -
MAL6PG: Maltose 6  phosphate glucosidase | H2O + Maltose 6'-phosphate <-> D-Glucose 6-phosphate + D-Glucose | cytosol | 3.2.1.122 | - | -
FFSD_2 | H2O + Sucrose 6-phosphate -> Beta-D-fructose + D-Glucose 6-phosphate | cytosol | - | k141_46_24 | -
GLCS3_1: Glycogen synthase  ADPGlc   4 units | 4 ADPglucose -> 4 ADP + Glycogen 4 units linear glucan + 4 H+ | cytosol | - | - | -
GLBRAN3: 1 4 alpha glucan branching enzyme  glyg4n   bglyg4n | Glycogen 4 units linear glucan -> Branching glycogen 4 units | cytosol | - | k141_24_93 | -
GLCP4: Glycogen phosphorylase  4 units | Branching glycogen 4 units + 4 Phosphate -> 4 D-Glucose 1-phosphate | cytosol | - | k141_41_150 | -
GLDBRAN3: Glycogen debranching enzyme  bglyg4n   glyg4n | Branching glycogen 4 units -> Glycogen 4 units linear glucan | cytosol | - | k141_24_111 | -
GLCP3: Glycogen phosphorylase  4 units | Glycogen 4 units linear glucan + 4 Phosphate -> 4 D-Glucose 1-phosphate | cytosol | - | k141_41_150 | -
ISOAML: Isoamylase | Branching glycogen 4 units + H2O -> Maltotetraose | cytosol | - | k141_24_111 | -
MAK: RXN-12960 | ATP + Maltose <-> ADP + H+ + Alpha-maltose 1-phosphate | cytosol | - | - | -
MALTT: Maltosyltransferase  4 units specific | 2 Alpha-maltose 1-phosphate -> Glycogen 4 units linear glucan + 2 Phosphate | cytosol | - | k141_16_34 | -
MALT: Alpha glucosidase | H2O + Maltose -> 2 D-Glucose | cytosol | 3.2.1.20 | k141_30_3 or k141_41_90 or k141_46_71 | -
PEPA: MNXR86162 | Maltose + Phosphate -> H2O + Maltose 6'-phosphate | cytosol | - | k141_41_117 | -